Reactions with no subsystem in Lactobacillus gasseri (part 2 of 2)
Subsystem of Lactobacillus gasseri strain 4M13 (Tjmoutinho/Lactobacillus), a genome-scale metabolic model of Lactobacillus gasseri. It holds 241 reactions and 182 genes.

reaction | equation | compartment | EC | gene rule | PMID
rxn03406_c: Undecaprenyl-diphospho-N-acetylmuramoyl-(N-acetylglucosamine)- | ATP + NH3 + Undecaprenyl-diphospho-N-acetylmuramoyl-(N-acetylglucosamine)-L-alanyl-D-glutamyl-L-lysyl-D-alanyl-D-alanine => ADP + Phosphate + H+ + Undecaprenyl-diphospho-N-acetylmuramoyl-(N-acetylglucosamine)-L-alanyl-D-glutaminyl-L-lysyl-D-alanyl-D-alanine | cytosol | 6.3.1.2 | 1596__SBML_DOT6SBML_DOT__peg_._1432 | -
rxn09562_c: guanylate kinase (GMP:dATP) | H+ + dATP + GMP <=> GDP + dADP | cytosol | - | 1596__SBML_DOT6SBML_DOT__peg_._250 | -
rxn03282_c: rxn03282 | NAD + 5beta-Cholestane-3alpha,7alpha,26-triol <=> NADH + H+ + 3alpha,7alpha-Dihydroxy-5beta-cholestan-26-al | cytosol | 1.1.1.1 | 1596__SBML_DOT6SBML_DOT__peg_._1271 or 1596__SBML_DOT6SBML_DOT__peg_._2080 | -
rxn01259_c: Isomaltose 6-alpha-D-glucanohydrolase | H2O + Brachiose => 2 D-Glucose | cytosol | 3.2.1.10 | 1596__SBML_DOT6SBML_DOT__peg_._699 | -
rxn13784_c: RNA transcription | => RNA transcription | cytosol | - | 1596__SBML_DOT6SBML_DOT__peg_._116 and 1596__SBML_DOT6SBML_DOT__peg_._197 and 1596__SBML_DOT6SBML_DOT__peg_._228 and 1596__SBML_DOT6SBML_DOT__peg_._597 and 1596__SBML_DOT6SBML_DOT__peg_._629 and 1596__SBML_DOT6SBML_DOT__peg_._630 and 1596__SBML_DOT6SBML_DOT__peg_._862 and 1596__SBML_DOT6SBML_DOT__peg_._863 and 1596__SBML_DOT6SBML_DOT__peg_._947 | -
rxn08306_c: CDP-diacylglycerol synthetase (n-C12:0) | CTP + 1,2-didodecanoyl-sn-glycerol 3-phosphate <=> PPi + H+ + CDP-1,2-didodecanoylglycerol | cytosol | 2.7.7.41 | 1596__SBML_DOT6SBML_DOT__peg_._202 | -
rxn02379_c: alpha-D-Hexose 1-phosphate 1,6-phosphomutase | alpha-D-Hexose 1-phosphate <=> alpha-D-Hexose 6-phosphate | cytosol | 5.4.2.2 | 1596__SBML_DOT6SBML_DOT__peg_._696 | -
rxn03618_c: formaldehyde:NAD+ oxidoreductase (mycothiol-formylating) | NAD + Formaldehyde + Mycothiol <=> NADH + H+ + S-Formylmycothiol | cytosol | 1.2.1.-, 1.2.1.66 | 1596__SBML_DOT6SBML_DOT__peg_._2065 | -
rxn12643_c: aminopeptidase | H2O + Ala-Leu => L-Alanine + L-Leucine | cytosol | 3.4.13.18 | 1596__SBML_DOT6SBML_DOT__peg_._306 or 1596__SBML_DOT6SBML_DOT__peg_._261 | -
rxn10294_c: isotetradecanoyl-lipoteichoic acid synthesis (n=24), linked, unsubstituted | 24 CDPglycerol + Diglucosyl-1,2 diisotetradecanoylglycerol <=> 24 CMP + 24 H+ + Isotetradecanoyllipoteichoic acid (n=24), linked, unsubstituted | cytosol | 2.7.8.12 | 1596__SBML_DOT6SBML_DOT__peg_._1303 | -
rxn10321_c: isotetradecanoyl-lipoteichoic acid synthesis (n=24), unlinked, D-alanine substituted | 24 ATP + 24 D-Alanine + Isotetradecanoyllipoteichoic acid (n=24), linked, unsubstituted => 24 PPi + 24 AMP + 48 H+ + Isotetradecanoyllipoteichoic acid (n=24), linked, D-alanine substituted | cytosol | - | 1596__SBML_DOT6SBML_DOT__peg_._1054 or 1596__SBML_DOT6SBML_DOT__peg_._1055 | -
rxn10303_c: isotetradecanoyl-lipoteichoic acid synthesis (n=24), linked, glucose substituted | 24 UDP-glucose + Isotetradecanoyllipoteichoic acid (n=24), linked, unsubstituted <=> 24 UDP + Isotetradecanoyllipoteichoic acid (n=24), linked, glucose substituted | cytosol | 2.4.1.52 | 1596__SBML_DOT6SBML_DOT__peg_._1296 | -
rxn05872_c: Secondary_alcohol:NAD+ oxidoreductase | NAD + Secondary alcohol <=> NADH + H+ + Ketone | cytosol | 1.1.1.1 | 1596__SBML_DOT6SBML_DOT__peg_._1271 or 1596__SBML_DOT6SBML_DOT__peg_._2080 | -
rxn13782_c: Protein biosynthesis | => Protein biosynthesis | cytosol | - | (1596__SBML_DOT6SBML_DOT__peg_._1425 or 1596__SBML_DOT6SBML_DOT__peg_._559) and 1596__SBML_DOT6SBML_DOT__peg_._118 and 1596__SBML_DOT6SBML_DOT__peg_._119 and 1596__SBML_DOT6SBML_DOT__peg_._125 and 1596__SBML_DOT6SBML_DOT__peg_._1261 and 1596__SBML_DOT6SBML_DOT__peg_._1312 and 1596__SBML_DOT6SBML_DOT__peg_._1313 and 1596__SBML_DOT6SBML_DOT__peg_._1314 and 1596__SBML_DOT6SBML_DOT__peg_._132 and 1596__SBML_DOT6SBML_DOT__peg_._133 and 1596__SBML_DOT6SBML_DOT__peg_._1395 and 1596__SBML_DOT6SBML_DOT__peg_._1402 and 1596__SBML_DOT6SBML_DOT__peg_._1403 and 1596__SBML_DOT6SBML_DOT__peg_._1419 and 1596__SBML_DOT6SBML_DOT__peg_._1420 and 1596__SBML_DOT6SBML_DOT__peg_._1587 and 1596__SBML_DOT6SBML_DOT__peg_._1595 and 1596__SBML_DOT6SBML_DOT__peg_._1618 and 1596__SBML_DOT6SBML_DOT__peg_._1643 and 1596__SBML_DOT6SBML_DOT__peg_._1644 and 1596__SBML_DOT6SBML_DOT__peg_._1723 and 1596__SBML_DOT6SBML_DOT__peg_._2038 and 1596__SBML_DOT6SBML_DOT__peg_._207 and 1596__SBML_DOT6SBML_DOT__peg_._219 and 1596__SBML_DOT6SBML_DOT__peg_._222 and 1596__SBML_DOT6SBML_DOT__peg_._240 and 1596__SBML_DOT6SBML_DOT__peg_._247 and 1596__SBML_DOT6SBML_DOT__peg_._262 and 1596__SBML_DOT6SBML_DOT__peg_._263 and 1596__SBML_DOT6SBML_DOT__peg_._449 and 1596__SBML_DOT6SBML_DOT__peg_._456 and 1596__SBML_DOT6SBML_DOT__peg_._488 and 1596__SBML_DOT6SBML_DOT__peg_._551 and 1596__SBML_DOT6SBML_DOT__peg_._555 and 1596__SBML_DOT6SBML_DOT__peg_._574 and 1596__SBML_DOT6SBML_DOT__peg_._575 and 1596__SBML_DOT6SBML_DOT__peg_._590 and 1596__SBML_DOT6SBML_DOT__peg_._591 and 1596__SBML_DOT6SBML_DOT__peg_._596 and 1596__SBML_DOT6SBML_DOT__peg_._598 and 1596__SBML_DOT6SBML_DOT__peg_._599 and 1596__SBML_DOT6SBML_DOT__peg_._600 and 1596__SBML_DOT6SBML_DOT__peg_._604 and 1596__SBML_DOT6SBML_DOT__peg_._605 and 1596__SBML_DOT6SBML_DOT__peg_._606 and 1596__SBML_DOT6SBML_DOT__peg_._607 and 1596__SBML_DOT6SBML_DOT__peg_._608 and 1596__SBML_DOT6SBML_DOT__peg_._609 and 1596__SBML_DOT6SBML_DOT__peg_._610 and 1596__SBML_DOT6SBML_DOT__peg_._611 and 1596__SBML_DOT6SBML_DOT__peg_._612 and 1596__SBML_DOT6SBML_DOT__peg_._613 and 1596__SBML_DOT6SBML_DOT__peg_._614 and 1596__SBML_DOT6SBML_DOT__peg_._615 and 1596__SBML_DOT6SBML_DOT__peg_._616 and 1596__SBML_DOT6SBML_DOT__peg_._617 and 1596__SBML_DOT6SBML_DOT__peg_._618 and 1596__SBML_DOT6SBML_DOT__peg_._619 and 1596__SBML_DOT6SBML_DOT__peg_._620 and 1596__SBML_DOT6SBML_DOT__peg_._621 and 1596__SBML_DOT6SBML_DOT__peg_._622 and 1596__SBML_DOT6SBML_DOT__peg_._623 and 1596__SBML_DOT6SBML_DOT__peg_._624 and 1596__SBML_DOT6SBML_DOT__peg_._626 and 1596__SBML_DOT6SBML_DOT__peg_._627 and 1596__SBML_DOT6SBML_DOT__peg_._632 and 1596__SBML_DOT6SBML_DOT__peg_._638 and 1596__SBML_DOT6SBML_DOT__peg_._650 and 1596__SBML_DOT6SBML_DOT__peg_._708 and 1596__SBML_DOT6SBML_DOT__peg_._714 and 1596__SBML_DOT6SBML_DOT__peg_._737 and 1596__SBML_DOT6SBML_DOT__peg_._933 and 1596__SBML_DOT6SBML_DOT__peg_._936 and 1596__SBML_DOT6SBML_DOT__peg_._938 and 1596__SBML_DOT6SBML_DOT__peg_._946 | -
rxn08310_c: CDP-diacylglycerol synthetase (n-C16:1) | CTP + 1,2-dihexadec-9-enoyl-sn-glycerol 3-phosphate <=> PPi + H+ + CDP-1,2-dihexadec-9-enoylglycerol | cytosol | 2.7.7.41 | 1596__SBML_DOT6SBML_DOT__peg_._202 | -
rxn10224_c: anteisopentadecanoyl-phosphatidate cytidylyltransferase | CTP + 1,2-dianteisopentadecanoyl-sn-glycerol 3-phosphate <=> PPi + H+ + CDP-1,2-dianteisopentadecanoylglycerol | cytosol | 2.7.7.41 | 1596__SBML_DOT6SBML_DOT__peg_._202 | -
rxn09989_c: Maltodextrin glucosidase (dextrin) | 5 H2O + Dextrin => 6 D-Glucose | cytosol | - | 1596__SBML_DOT6SBML_DOT__peg_._699 | -
rxn02737_c: UDPglucosamine 4-epimerase | UDP-glucosamine <=> UDP-galactosamine | cytosol | 5.1.3.16 | 1596__SBML_DOT6SBML_DOT__peg_._1277 or 1596__SBML_DOT6SBML_DOT__peg_._1487 | -
rxn08025_c: Arbutin 6-phosphate glucohydrolase | H2O + Arbutin-6P <=> D-glucose-6-phosphate + Quinol | cytosol | 3.2.1.86 | 1596__SBML_DOT6SBML_DOT__peg_._1112 or 1596__SBML_DOT6SBML_DOT__peg_._1203 or 1596__SBML_DOT6SBML_DOT__peg_._568 or 1596__SBML_DOT6SBML_DOT__peg_._718 or 1596__SBML_DOT6SBML_DOT__peg_._724 or 1596__SBML_DOT6SBML_DOT__peg_._729 | -
rxn09992_c: 6-phospho-beta-glucosidase | H2O + Salicin-6P => D-glucose-6-phosphate + Saligenin | cytosol | - | 1596__SBML_DOT6SBML_DOT__peg_._1112 or 1596__SBML_DOT6SBML_DOT__peg_._1203 or 1596__SBML_DOT6SBML_DOT__peg_._568 or 1596__SBML_DOT6SBML_DOT__peg_._718 or 1596__SBML_DOT6SBML_DOT__peg_._724 or 1596__SBML_DOT6SBML_DOT__peg_._729 | -
rxn04132_c: rxn04132 | H2O + 5-Hydroxyisourate => CO2 + H+ + (R)-Allantoin | cytosol | - | - | -
rxn08793_c: L-Lactate dehydrogenase (menaquinone) | L-Lactate + Menaquinone 8 => Pyruvate + Menaquinol 8 | cytosol | 1.1.2.3 | 1596__SBML_DOT6SBML_DOT__peg_._1290 or 1596__SBML_DOT6SBML_DOT__peg_._143 or 1596__SBML_DOT6SBML_DOT__peg_._644 or 1596__SBML_DOT6SBML_DOT__peg_._988 | -
rxn10296_c: anteisopentadecanoyl-lipoteichoic acid synthesis (n=24), linked, unsubstituted | 24 CDPglycerol + Diglucosyl-1,2 dianteisopentadecanoylglycerol <=> 24 CMP + 24 H+ + Anteisopentadecanoyllipoteichoic acid (n=24), linked, unsubstituted | cytosol | 2.7.8.12 | 1596__SBML_DOT6SBML_DOT__peg_._1303 | -
rxn10305_c: anteisopentadecanoyl-lipoteichoic acid synthesis (n=24), linked, glucose substituted | 24 UDP-glucose + Anteisopentadecanoyllipoteichoic acid (n=24), linked, unsubstituted <=> 24 UDP + Anteisopentadecanoyllipoteichoic acid (n=24), linked, glucose substituted | cytosol | 2.4.1.52 | 1596__SBML_DOT6SBML_DOT__peg_._1296 | -
rxn10323_c: anteisopentadecanoyl-lipoteichoic acid synthesis (n=24), unlinked, D-alanine substituted | 24 ATP + 24 D-Alanine + Anteisopentadecanoyllipoteichoic acid (n=24), linked, unsubstituted => 24 PPi + 24 AMP + 47 H+ + Anteisopentadecanoyllipoteichoic acid (n=24), linked, D-alanine substituted | cytosol | - | 1596__SBML_DOT6SBML_DOT__peg_._1054 or 1596__SBML_DOT6SBML_DOT__peg_._1055 | -
rxn06197_c: ATP:protein-L-histidine N(pi)-phosphotransferase | ATP + Protein histidine <=> ADP + H+ + Protein N-pros-phosphohistidine | cytosol | 2.7.13.1 | 1596__SBML_DOT6SBML_DOT__peg_._1545 or 1596__SBML_DOT6SBML_DOT__peg_._478 | -
rxn08312_c: CDP-diacylglycerol synthetase (n-C18:1) | CTP + 1,2-dioctadec-11-enoyl-sn-glycerol 3-phosphate <=> PPi + H+ + CDP-1,2-dioctadec-11-enoylglycerol | cytosol | 2.7.7.41 | 1596__SBML_DOT6SBML_DOT__peg_._202 | -
rxn06750_c: rxn06750 | CMP-N-acetylneuraminate + GM2 <=> CMP + H+ + GD2 | cytosol | 2.4.99.8 | 1596__SBML_DOT6SBML_DOT__peg_._254 | -
rxn08309_c: CDP-diacylglycerol synthetase (n-C16:0) | CTP + 1,2-dihexadecanoyl-sn-glycerol 3-phosphate <=> PPi + H+ + CDP-1,2-dihexadecanoylglycerol | cytosol | 2.7.7.41 | 1596__SBML_DOT6SBML_DOT__peg_._202 | -
rxn03892_c: PPTT | Isopentenyldiphosphate + pendp => PPi + H+ + all-trans-Hexaprenyl diphosphate | cytosol | 2.5.1.-, 2.5.1.33 | 1596__SBML_DOT6SBML_DOT__peg_._560 | -
rxn03891_c: trans-hexaprenyltranstransferase | Isopentenyldiphosphate + all-trans-Hexaprenyl diphosphate => PPi + H+ + all-trans-Heptaprenyl diphosphate | cytosol | 2.5.1.-, 2.5.1.30 | 1596__SBML_DOT6SBML_DOT__peg_._560 | -
rxn12008_c: rxn12008 | Isopentenyldiphosphate + all-trans-Heptaprenyl diphosphate => PPi + H+ + Farnesylfarnesylgeraniol | cytosol | 2.5.1.- | - | -
rxn06870_c: [Protein]-L-serine epimerase | Protein serine <=> [Protein]-D-serine | cytosol | 5.1.1.16 | 1596__SBML_DOT6SBML_DOT__peg_._480 | -
rxn00773_c: ADP:D-ribose-5-phosphate adenylyltransferase | ADP + ribose-5-phosphate <=> Phosphate + ADPribose | cytosol | 2.7.7.35 | 1596__SBML_DOT6SBML_DOT__peg_._1294 | -
rxn10295_c: isopentadecanoyl-lipoteichoic acid synthesis (n=24), linked, unsubstituted | 24 CDPglycerol + Diglucosyl-1,2 diisopentadecanoylglycerol <=> 24 CMP + 24 H+ + Isopentadecanoyllipoteichoic acid (n=24), linked, unsubstituted | cytosol | 2.7.8.12 | 1596__SBML_DOT6SBML_DOT__peg_._1303 | -
rxn10304_c: isopentadecanoyl-lipoteichoic acid synthesis (n=24), linked, glucose substituted | 24 UDP-glucose + Isopentadecanoyllipoteichoic acid (n=24), linked, unsubstituted <=> 24 UDP + Isopentadecanoyllipoteichoic acid (n=24), linked, glucose substituted | cytosol | 2.4.1.52 | 1596__SBML_DOT6SBML_DOT__peg_._1296 | -
rxn10322_c: isopentadecanoyl-lipoteichoic acid synthesis (n=24), unlinked, D-alanine substituted | 24 ATP + 24 D-Alanine + Isopentadecanoyllipoteichoic acid (n=24), linked, unsubstituted => 24 PPi + 24 AMP + 48 H+ + Isopentadecanoyllipoteichoic acid (n=24), linked, D-alanine substituted | cytosol | - | 1596__SBML_DOT6SBML_DOT__peg_._1054 or 1596__SBML_DOT6SBML_DOT__peg_._1055 | -
rxn06728_c: CMP-N-acetylneuraminate:alpha-N-acetylneuraminyl-2,3-beta-D-galactoside alpha-2,8-N-acetylneuraminyltransferase | CMP-N-acetylneuraminate + alpha-N-Acetylneuraminyl-2,3-beta-D-galactosyl-R <=> CMP + H+ + alpha-N-Acetylneuraminyl-2,8-alpha-N-acetylneuraminyl-2,3-beta-D- galactosyl-R | cytosol | 2.4.99.8 | 1596__SBML_DOT6SBML_DOT__peg_._254 | -
rxn02391_c: Lysolecithin 2,3-acylmutase | 3-Lysolecithin <=> 2-Lysolecithin | cytosol | 5.4.1.1 | 1596__SBML_DOT6SBML_DOT__peg_._1525 | -
rxn10223_c: isopentadecanoyl-phosphatidate cytidylyltransferase | CTP + 1,2-diisopentadecanoyl-sn-glycerol 3-phosphate <=> PPi + H+ + CDP-1,2-diisopentadecanoylglycerol | cytosol | 2.7.7.41 | 1596__SBML_DOT6SBML_DOT__peg_._202 | -
rxn01241_c: Dihydrolipoamide:NAD+ oxidoreductase | NAD + Dihydrolipoamide <=> NADH + H+ + Lipoamide | cytosol | 1.8.1.4 | 1596__SBML_DOT6SBML_DOT__peg_._1278 | -
rxn00608_c: 6-phospho-beta-D-glucosyl-(1->4)-D-glucose 6-phosphoglucohydrolase | H2O + cellobiose 6-phoshate => D-Glucose + D-glucose-6-phosphate | cytosol | 3.2.1.86 | (1596__SBML_DOT6SBML_DOT__peg_._1112 or 1596__SBML_DOT6SBML_DOT__peg_._1203 or 1596__SBML_DOT6SBML_DOT__peg_._568 or 1596__SBML_DOT6SBML_DOT__peg_._718 or 1596__SBML_DOT6SBML_DOT__peg_._724 or 1596__SBML_DOT6SBML_DOT__peg_._729) or (1596__SBML_DOT6SBML_DOT__peg_._1112 or 1596__SBML_DOT6SBML_DOT__peg_._1203 or 1596__SBML_DOT6SBML_DOT__peg_._568 or 1596__SBML_DOT6SBML_DOT__peg_._718 or 1596__SBML_DOT6SBML_DOT__peg_._724 or 1596__SBML_DOT6SBML_DOT__peg_._729) | -
rxn10290_c: myristoyl-lipoteichoic acid synthesis (n=24), linked, unsubstituted | 24 CDPglycerol + Diglucosyl-1,2 dimyristoylglycerol <=> 24 CMP + 24 H+ + Myristoyllipoteichoic acid (n=24), linked, unsubstituted | cytosol | 2.7.8.12 | 1596__SBML_DOT6SBML_DOT__peg_._1303 | -
rxn10317_c: myristoyl-lipoteichoic acid synthesis (n=24), unlinked, D-alanine substituted | 24 ATP + 24 D-Alanine + Myristoyllipoteichoic acid (n=24), linked, unsubstituted => 24 PPi + 24 AMP + 50 H+ + Myristoyllipoteichoic acid (n=24), linked, D-alanine substituted | cytosol | - | 1596__SBML_DOT6SBML_DOT__peg_._1054 or 1596__SBML_DOT6SBML_DOT__peg_._1055 | -
rxn10299_c: myristoyl-lipoteichoic acid synthesis (n=24), linked, glucose substituted | 24 UDP-glucose + Myristoyllipoteichoic acid (n=24), linked, unsubstituted <=> 24 UDP + Myristoyllipoteichoic acid (n=24), linked, glucose substituted | cytosol | 2.4.1.52 | 1596__SBML_DOT6SBML_DOT__peg_._1296 | -
rxn03409_c: Undecaprenyl-diphospho-N-acetylmuramoyl-(N-acetylglucosamine)- | ATP + NH3 + Undecaprenyl-diphospho-N-acetylmuramoyl--N-acetylglucosamine-L-ala-D-glu-meso-2-6-diaminopimeloyl-D-ala-D-ala => ADP + Phosphate + H+ + Undecaprenyl-diphospho-N-acetylmuramoyl-(N-acetylglucosamine)-L-alanyl-D-glutaminyl-meso-2,6-diaminopimeloyl-D-alanyl-D-alanine | cytosol | 6.3.1.2 | 1596__SBML_DOT6SBML_DOT__peg_._1432 | -
rxn10192_c: CDP-glycerol:poly(glycerophosphate) glycerophosphotransferase | 45 CDPglycerol + N-Acetyl-beta-D-mannosaminyl-1,4-N-acetyl-D- glucosaminyldiphosphoundecaprenol <=> 45 CMP + 45 H+ + Prenol-45n teichoic acid | cytosol | 2.7.8.12 | 1596__SBML_DOT6SBML_DOT__peg_._1303 and 1596__SBML_DOT6SBML_DOT__peg_._1303 | -
rxn10193_c: Poly(glycerol-phosphate) alpha-glucosyltransferase | 45 UDP-glucose + Prenol-45n teichoic acid <=> 45 UDP + Prenol-45n teichoic acid-glucose substituted | cytosol | 2.4.1.52 | 1596__SBML_DOT6SBML_DOT__peg_._1296 | -
rxn10191_c: D-alanine-poly(phosphoribitol) ligase | 45 ATP + 45 D-Alanine + Prenol-45n teichoic acid => 45 PPi + 45 AMP + 90 H+ + Prenol-45n teichoic acid-alanine substituted | cytosol | 6.1.1.13 | (1596__SBML_DOT6SBML_DOT__peg_._1054 or 1596__SBML_DOT6SBML_DOT__peg_._1055) and 1596__SBML_DOT6SBML_DOT__peg_._1051 and 1596__SBML_DOT6SBML_DOT__peg_._1052 | -
rxn10052_c: adenylate kinase (Inorganic triphosphate) | AMP + Triphosphate <=> ADP + PPi | cytosol | - | 1596__SBML_DOT6SBML_DOT__peg_._602 | -
rxn04133_c: rxn04133 | H2O + 5-Hydroxyisourate => CO2 + H+ + Allantoin | cytosol | - | - | -
rxn10289_c: palmitoyl-lipoteichoic acid synthesis (n=24), linked, unsubstituted | 24 CDPglycerol + Diglucosyl-1,2 dipalmitoylglycerol <=> 24 CMP + 24 H+ + Palmitoyllipoteichoic acid (n=24), linked, unsubstituted | cytosol | 2.7.8.12 | 1596__SBML_DOT6SBML_DOT__peg_._1303 | -
rxn10298_c: palmitoyl-lipoteichoic acid synthesis (n=24), linked, glucose substituted | 24 UDP-glucose + Palmitoyllipoteichoic acid (n=24), linked, unsubstituted <=> 24 UDP + Palmitoyllipoteichoic acid (n=24), linked, glucose substituted | cytosol | 2.4.1.52 | 1596__SBML_DOT6SBML_DOT__peg_._1296 | -
rxn10316_c: palmitoyl-lipoteichoic acid synthesis (n=24), unlinked, D-alanine substituted | 24 ATP + 24 D-Alanine + Palmitoyllipoteichoic acid (n=24), linked, unsubstituted => 24 PPi + 24 AMP + 48 H+ + Palmitoyllipoteichoic acid (n=24), linked, D-alanine substituted | cytosol | - | 1596__SBML_DOT6SBML_DOT__peg_._1054 or 1596__SBML_DOT6SBML_DOT__peg_._1055 | -
rxn09296_c: hydrogen peroxide reductase (thioredoxin) | H2O2 + trdrd => 2 H2O + trdox | cytosol | 1.11.1.- | Thioredoxin | -
rxn06759_c: rxn06759 | CMP-N-acetylneuraminate + GM1 <=> CMP + H+ + GD1b | cytosol | 2.4.99.8 | 1596__SBML_DOT6SBML_DOT__peg_._254 | -
rxn08307_c: CDP-diacylglycerol synthetase (n-C14:0) | CTP + 1,2-ditetradecanoyl-sn-glycerol 3-phosphate <=> PPi + H+ + CDP-1,2-ditetradecanoylglycerol | cytosol | 2.7.7.41 | 1596__SBML_DOT6SBML_DOT__peg_._202 | -
rxn08843_c: Lysophospholipase L2 (2-acylglycerophosphoethanolamine, n-C18:0) | H+ + Glycerophosphoethanolamine + ocdca => H2O + 2-Acyl-sn-glycero-3-phosphoethanolamine (n-C18:0) | cytosol | 3.1.1.5 | - | -
rxn09135_c: Phospholipase A1 (phosphatidylethanolamine, n-C18:0) (periplasm) | H+ + ocdca + 2-Acyl-sn-glycero-3-phosphoethanolamine (n-C18:0) => H2O + phosphatidylethanolamine dioctadecanoyl | cytosol | 3.1.1.32 | - | -
rxn12225_c: 2-octaprenylphenol hydroxylase | O2 + 2 2-Octaprenylphenol => 2 2-Octaprenyl-6-hydroxyphenol | cytosol | - | - | -
rxn08815_c: Lysophospholipase L1 (2-acylglycerophosphoglycerol, n-C18:0) (periplasm) | H+ + ocdca + Glycerophosphoglycerol => H2O + 1-Acyl-sn-glycero-3-phosphoglycerol octadecanoyl | cytosol | 3.1.1.5 | - | -
rxn09163_c: Phospholipase A2 (phosphatidylglycerol, n-C18:0) (periplasm) | H+ + ocdca + 1-Acyl-sn-glycero-3-phosphoglycerol octadecanoyl => H2O + Phosphatidylglycerol dioctadecanoyl | cytosol | 3.1.1.4 | - | -
rxn10336_c: stearoyl-cardiolipin synthase | 2 Phosphatidylglycerol dioctadecanoyl => Glycerol + Stearoylcardiolipin (B. subtilis) | cytosol | - | - | -
rxn10197_c: TECA4S | H2O + 30 UDP-glucose + 30 UDP-N-acetyl-D-galactosamine => 30 UDP + 30 H+ + 30 UMP + tcam | cytosol | - | - | -
rxn12224_c: 2-octaprenyl-6-methoxyphenol hydroxylase | O2 + 2-Octaprenyl-6-methoxyphenol => H2O + 2-Octaprenyl-6-methoxy-1,4-benzoquinone | cytosol | - | - | -
rxn06372_c: S-Adenosyl-L-methionine:unsaturated-phospholipid methyltransferase (methenylating) | S-Adenosyl-L-methionine + Phospholipid olefinic fatty acid <=> S-Adenosyl-homocysteine + H+ + Phospholipid methylene fatty acid | cytosol | 2.1.1.16 | 1596__SBML_DOT6SBML_DOT__peg_._874 | -
rxn13661_c: S-adenosylmethione:2-demthylmenaquinone methyltransferase (menaquinone 7) | S-Adenosyl-homocysteine + H+ + Menaquinone 7 => S-Adenosyl-L-methionine + 2dmmq7 | cytosol | - | - | -
rxn05267_c: 1,4-dihydroxy-2-naphthoate octaprenyltransferase | NADH + CO2 + PPi + H+ + 2dmmq7 => NAD + 1-4-Dihydroxy-2-naphthoate + all-trans-Heptaprenyl diphosphate | cytosol | - | - | -
rxn05397_c: 11-methyl-3-oxo-dodecanoyl-ACP:NADP+ oxidoreductase | NADPH + H+ + 11-methyl-3-oxo-dodecanoyl-ACP => NADP + 11-methyl-3-hydroxy-dodecanoyl-ACP | cytosol | 1.1.1.0 | - | -
rxn05398_c: 11-methyl-3-hydroxy-dodecanoyl-ACP hydro-lyase | 11-methyl-3-hydroxy-dodecanoyl-ACP => H2O + 11-methyl-trans-dodec-2-enoyl-ACP | cytosol | 4.2.1.0 | - | -
rxn05399_c: 11-methyl-trans-dodec-2-enoyl-ACP:NADP+ oxidoreductase (A-specific) | NADPH + H+ + 11-methyl-trans-dodec-2-enoyl-ACP => NADP + 11-methyl-dodecanoyl-ACP | cytosol | 1.3.1.0 | - | -
rxn05400_c: 11-methyl-dodecanoyl-ACP:malonyl-[acyl-carrier-protein] C-acyltransferase (decarboxylating) | Malonyl-acyl-carrierprotein- + 11-methyl-dodecanoyl-ACP => CO2 + ACP + 13-methyl-3-oxo-tetra-decanoyl-ACP | cytosol | 2.3.1.0 | - | -
rxn05383_c: 3-methylbutanoyl-CoA:[acyl-carrier-protein] transferase | Isovaleryl-CoA + ACP => CoA + H+ + isovaleryl-ACP | cytosol | 2.3.1.0 | - | -
rxn05384_c: 3-methylbutanoyl-ACP:malonyl-[acyl-carrier-protein] C-acyltransferase (decarboxylating) | Malonyl-acyl-carrierprotein- + isovaleryl-ACP => CO2 + ACP + 5-methyl-3-oxo-hexanoyl-ACP | cytosol | 2.3.1.0 | - | -
rxn05358_c: 2-methylbutanoyl-CoA:[acyl-carrier-protein] transferase | 2-Methylbutyryl-CoA + ACP => CoA + H+ + 2-methylbutyryl-ACP | cytosol | 2.3.1.0 | - | -
rxn05359_c: 4-methyl-3-oxo-hexanoyl-ACP:malonyl-[acyl-carrier-protein] C-acyltransferase (decarboxylating) | Malonyl-acyl-carrierprotein- + 2-methylbutyryl-ACP => CO2 + ACP + 4-methyl-3-oxo-hexanoyl-ACP | cytosol | 2.3.1.0 | - | -
rxn10954_c: Fatty acid biosynthesis (n-C18:0) | 8 H2O + 16 NADP + 7 CO2 + 7 ACP + Octadecanoyl-ACP => 16 NADPH + 15 H+ + Acetoacetyl-ACP + 7 Malonyl-acyl-carrierprotein- | cytosol | - | - | -
rxn05379_c: 12-methyl-tetra-decanoyl-ACP:malonyl-[acyl-carrier-protein] C-acyltransferase (decarboxylating) | Malonyl-acyl-carrierprotein- + 12-methyl-tetra-decanoyl-ACP => CO2 + ACP + 14-methyl-3-oxo-hexa-decanoyl-ACP | cytosol | 2.3.1.0 | - | -
rxn05380_c: 14-methyl-3-oxo-hexa-decanoyl-ACP:NADP+ oxidoreductase | NADPH + H+ + 14-methyl-3-oxo-hexa-decanoyl-ACP => NADP + 14-methyl-3-hydroxy-hexa-decanoyl-ACP | cytosol | 1.1.1.0 | - | -
rxn05381_c: 14-methyl-3-hydroxy-hexa-decanoyl-ACP hydro-lyase | 14-methyl-3-hydroxy-hexa-decanoyl-ACP => H2O + 14-methyl-trans-hexa-dec-2-enoyl-ACP | cytosol | 4.2.1.0 | - | -
rxn05438_c: 14-methyl-trans-hexa-dec-2-enoyl-ACP:NAD+ oxidoreductase (A-specific) | NADH + H+ + 14-methyl-trans-hexa-dec-2-enoyl-ACP => NAD + 14-methyl-hexa-decanoyl-ACP | cytosol | 1.3.1.0 | - | -
rxn05452_c: 14-methyl-hexa-decanoyl-ACP:[acyl-carrier-protein] transferase | CoA + 2 H+ + 14-methyl-hexa-decanoyl-ACP => fa12coa + ACP | cytosol | 2.3.1.0 | - | -
rxn05371_c: 8-methyl-decanoyl-ACP:malonyl-[acyl-carrier-protein] C-acyltransferase (decarboxylating) | Malonyl-acyl-carrierprotein- + 8-methyl-decanoyl-ACP => CO2 + ACP + 10-methyl-3-oxo-dodecanoyl-ACP | cytosol | 2.3.1.0 | - | -
rxn05372_c: 10-methyl-3-oxo-dodecanoyl-ACP:NADP+ oxidoreductase | NADPH + H+ + 10-methyl-3-oxo-dodecanoyl-ACP => NADP + 10-methyl-3-hydroxy-dodecanoyl-ACP | cytosol | 1.1.1.0 | - | -
rxn05373_c: 10-methyl-3-hydroxy-dodecanoyl-ACP hydro-lyase | 10-methyl-3-hydroxy-dodecanoyl-ACP => H2O + 10-methyl-trans-dodec-2-enoyl-ACP | cytosol | 4.2.1.0 | - | -
rxn05374_c: 10-methyl-trans-dodec-2-enoyl-ACP:NADP+ oxidoreductase (A-specific) | NADPH + H+ + 10-methyl-trans-dodec-2-enoyl-ACP => NADP + 10-methyl-dodecanoyl-ACP | cytosol | 1.3.1.0 | - | -
rxn05375_c: 10-methyl-dodecanoyl-ACP:malonyl-[acyl-carrier-protein] C-acyltransferase (decarboxylating) | Malonyl-acyl-carrierprotein- + 10-methyl-dodecanoyl-ACP => CO2 + ACP + 12-methyl-3-oxo-tetra-decanoyl-ACP | cytosol | 2.3.1.0 | - | -
rxn05376_c: 12-methyl-3-oxo-tetra-decanoyl-ACP:NADP+ oxidoreductase | NADPH + H+ + 12-methyl-3-oxo-tetra-decanoyl-ACP => NADP + 12-methyl-3-hydroxy-tetra-decanoyl-ACP | cytosol | 1.1.1.0 | - | -
rxn05377_c: 12-methyl-3-hydroxy-tetra-decanoyl-ACP hydro-lyase | 12-methyl-3-hydroxy-tetra-decanoyl-ACP => H2O + 12-methyl-trans-tetra-dec-2-enoyl-ACP | cytosol | 4.2.1.0 | - | -
rxn05437_c: 12-methyl-trans-tetra-dec-2-enoyl-ACP:NAD+ oxidoreductase (A-specific) | NADH + H+ + 12-methyl-trans-tetra-dec-2-enoyl-ACP => NAD + 12-methyl-tetra-decanoyl-ACP | cytosol | 1.3.1.0 | - | -
rxn05396_c: 9-methyl-decanoyl-ACP:malonyl-[acyl-carrier-protein] C-acyltransferase (decarboxylating) | Malonyl-acyl-carrierprotein- + 9-methyl-decanoyl-ACP => CO2 + ACP + 11-methyl-3-oxo-dodecanoyl-ACP | cytosol | 2.3.1.0 | - | -
rxn05404_c: 13-methyl-tetra-decanoyl-ACP:malonyl-[acyl-carrier-protein] C-acyltransferase (decarboxylating) | Malonyl-acyl-carrierprotein- + 13-methyl-tetra-decanoyl-ACP => CO2 + ACP + 15-methyl-3-oxo-hexa-decanoyl-ACP | cytosol | 2.3.1.0 | - | -
rxn05405_c: 15-methyl-3-oxo-hexa-decanoyl-ACP:NADP+ oxidoreductase | NADPH + H+ + 15-methyl-3-oxo-hexa-decanoyl-ACP => NADP + 15-methyl-3-hydroxy-hexa-decanoyl-ACP | cytosol | 1.1.1.0 | - | -
rxn05406_c: 15-methyl-3-hydroxy-hexa-decanoyl-ACP hydro-lyase | 15-methyl-3-hydroxy-hexa-decanoyl-ACP => H2O + 15-methyl-trans-hexa-dec-2-enoyl-ACP | cytosol | 4.2.1.0 | - | -
rxn05444_c: 15-methyl-trans-hexa-dec-2-enoyl-ACP:NAD+ oxidoreductase (A-specific) | NADH + H+ + 15-methyl-trans-hexa-dec-2-enoyl-ACP => NAD + 15-methyl-hexa-decanoyl-ACP | cytosol | 1.3.1.0 | - | -
rxn05454_c: 15-methyl-hexa-decanoyl-ACP:[acyl-carrier-protein] transferase | CoA + 2 H+ + 15-methyl-hexa-decanoyl-ACP => fa11coa + ACP | cytosol | 2.3.1.0 | - | -
rxn05363_c: 4-methyl-hexanoyl-ACP:malonyl-[acyl-carrier-protein] C-acyltransferase (decarboxylating) | Malonyl-acyl-carrierprotein- + 4-methyl-hexanoyl-ACP => CO2 + ACP + 6-methyl-3-oxo-octanoyl-ACP | cytosol | 2.3.1.0 | - | -
rxn05364_c: 6-methyl-3-oxo-octanoyl-ACP:NADP+ oxidoreductase | NADPH + H+ + 6-methyl-3-oxo-octanoyl-ACP => NADP + 6-methyl-3-hydroxy-octanoyl-ACP | cytosol | 1.1.1.0 | - | -
rxn05365_c: 6-methyl-3-hydroxy-octanoyl-ACP hydro-lyase | 6-methyl-3-hydroxy-octanoyl-ACP => H2O + 6-methyl-trans-oct-2-enoyl-ACP | cytosol | 4.2.1.0 | - | -
rxn05366_c: 6-methyl-trans-oct-2-enoyl-ACP:NADP+ oxidoreductase (A-specific) | NADPH + H+ + 6-methyl-trans-oct-2-enoyl-ACP => NADP + 6-methyl-octanoyl-ACP | cytosol | 1.3.1.0 | - | -
rxn05367_c: 6-methyl-octanoyl-ACP:malonyl-[acyl-carrier-protein] C-acyltransferase (decarboxylating) | Malonyl-acyl-carrierprotein- + 6-methyl-octanoyl-ACP => CO2 + ACP + 8-methyl-3-oxo-decanoyl-ACP | cytosol | 2.3.1.0 | - | -
rxn05368_c: 8-methyl-3-oxo-decanoyl-ACP:NADP+ oxidoreductase | NADPH + H+ + 8-methyl-3-oxo-decanoyl-ACP => NADP + 8-methyl-3-hydroxy-decanoyl-ACP | cytosol | 1.1.1.0 | - | -
rxn05369_c: 8-methyl-3-hydroxy-decanoyl-ACP hydro-lyase | 8-methyl-3-hydroxy-decanoyl-ACP => H2O + 8-methyl-trans-dec-2-enoyl-ACP | cytosol | 4.2.1.0 | - | -
rxn05370_c: 8-methyl-trans-dec-2-enoyl-ACP:NADP+ oxidoreductase (A-specific) | NADPH + H+ + 8-methyl-trans-dec-2-enoyl-ACP => NADP + 8-methyl-decanoyl-ACP | cytosol | 1.3.1.0 | - | -
rxn05388_c: 5-methyl-hexanoyl-ACP:malonyl-[acyl-carrier-protein] C-acyltransferase (decarboxylating) | Malonyl-acyl-carrierprotein- + 5-methyl-hexanoyl-ACP => CO2 + ACP + 7-methyl-3-oxo-octanoyl-ACP | cytosol | 2.3.1.0 | - | -
rxn05389_c: 7-methyl-3-oxo-octanoyl-ACP:NADP+ oxidoreductase | NADPH + H+ + 7-methyl-3-oxo-octanoyl-ACP => NADP + 7-methyl-3-hydroxy-octanoyl-ACP | cytosol | 1.1.1.0 | - | -
rxn05390_c: 7-methyl-3-hydroxy-octanoyl-ACP hydro-lyase | 7-methyl-3-hydroxy-octanoyl-ACP => H2O + 7-methyl-trans-oct-2-enoyl-ACP | cytosol | 4.2.1.0 | - | -
rxn05391_c: 7-methyl-trans-oct-2-enoyl-ACP:NADP+ oxidoreductase (A-specific) | NADPH + H+ + 7-methyl-trans-oct-2-enoyl-ACP => NADP + 7-methyl-octanoyl-ACP | cytosol | 1.3.1.0 | - | -
rxn05392_c: 7-methyl-octanoyl-ACP:malonyl-[acyl-carrier-protein] C-acyltransferase (decarboxylating) | Malonyl-acyl-carrierprotein- + 7-methyl-octanoyl-ACP => CO2 + ACP + 9-methyl-3-oxo-decanoyl-ACP | cytosol | 2.3.1.0 | - | -
rxn05393_c: 9-methyl-3-oxo-decanoyl-ACP:NADP+ oxidoreductase | NADPH + H+ + 9-methyl-3-oxo-decanoyl-ACP => NADP + 9-methyl-3-hydroxy-decanoyl-ACP | cytosol | 1.1.1.0 | - | -
rxn05394_c: 9-methyl-3-hydroxy-decanoyl-ACP hydro-lyase | 9-methyl-3-hydroxy-decanoyl-ACP => H2O + 9-methyl-trans-dec-2-enoyl-ACP | cytosol | 4.2.1.0 | - | -
rxn05395_c: 9-methyl-trans-dec-2-enoyl-ACP:NADP+ oxidoreductase (A-specific) | NADPH + H+ + 9-methyl-trans-dec-2-enoyl-ACP => NADP + 9-methyl-decanoyl-ACP | cytosol | 1.3.1.0 | - | -
rxn05360_c: 4-methyl-3-oxo-hexanoyl-ACP:NADP+ oxidoreductase | NADPH + H+ + 4-methyl-3-oxo-hexanoyl-ACP => NADP + 4-methyl-3-hydroxy-hexanoyl-ACP | cytosol | 1.1.1.0 | - | -
rxn05361_c: 4-methyl-3-hydroxy-hexanoyl-ACP hydro-lyase | 4-methyl-3-hydroxy-hexanoyl-ACP => H2O + 4-methyl-trans-hex-2-enoyl-ACP | cytosol | 4.2.1.0 | - | -
rxn05362_c: 4-methyl-trans-hex-2-enoyl-ACP:NADP+ oxidoreductase (A-specific) | NADPH + H+ + 4-methyl-trans-hex-2-enoyl-ACP => NADP + 4-methyl-hexanoyl-ACP | cytosol | 1.3.1.0 | - | -
rxn05385_c: 5-methyl-3-oxo-hexanoyl-ACP:NADP+ oxidoreductase | NADPH + H+ + 5-methyl-3-oxo-hexanoyl-ACP => NADP + 5-methyl-3-hydroxy-hexanoyl-ACP | cytosol | 1.1.1.0 | - | -
rxn05386_c: 5-methyl-3-hydroxy-hexanoyl-ACP hydro-lyase | 5-methyl-3-hydroxy-hexanoyl-ACP => H2O + 5-methyl-trans-hex-2-enoyl-ACP | cytosol | 4.2.1.0 | - | -
rxn05387_c: 5-methyl-trans-hex-2-enoyl-ACP:NADP+ oxidoreductase (A-specific) | NADPH + H+ + 5-methyl-trans-hex-2-enoyl-ACP => NADP + 5-methyl-hexanoyl-ACP | cytosol | 1.3.1.0 | - | -
rxn05401_c: 13-methyl-3-oxo-tetra-decanoyl-ACP:NADP+ oxidoreductase | NADPH + H+ + 13-methyl-3-oxo-tetra-decanoyl-ACP => NADP + 13-methyl-3-hydroxy-tetra-decanoyl-ACP | cytosol | 1.1.1.0 | - | -
rxn05402_c: 13-methyl-3-hydroxy-tetra-decanoyl-ACP hydro-lyase | 13-methyl-3-hydroxy-tetra-decanoyl-ACP => H2O + 13-methyl-trans-tetra-dec-2-enoyl-ACP | cytosol | 4.2.1.0 | - | -
rxn05403_c: 13-methyl-trans-tetra-dec-2-enoyl-ACP:NADP+ oxidoreductase (A-specific) | NADPH + H+ + 13-methyl-trans-tetra-dec-2-enoyl-ACP => NADP + 13-methyl-tetra-decanoyl-ACP | cytosol | 1.3.1.0 | - | -